Peptidoglycan biosynthesis in Lactobacillus helveticus
Subsystem of Lactobacillus helveticus strain Lh 12 (Tjmoutinho/Lactobacillus), a genome-scale metabolic model of Lactobacillus helveticus. It holds 7 reactions and 4 genes.
The model file names no subsystems; reactions are grouped by the subsystem or pathway that their identifiers have in BiGG, VMH, KEGG or MetaCyc, so a group may be only a fragment of its pathway.

1. UDP-N-acetylmuramoyl-L-alanyl-D-glutamate:L-lysine gamma-ligase (ADP-forming) (rxn02009_c), EC 6.3.2.7
   ATP + L-Lysine + UDP-N-acetylmuramoyl-L-alanyl-D-glutamate <-> ADP + Phosphate + H+ + UDP-N-acetylmuramoyl-L-alanyl-D-glutamyl-L-lysine  (cytosol)
   Genes: 1587__SBML_DOT!SBML_DOT__peg_._1598

2. Undecaprenyl-diphosphate phosphohydrolase (rxn03901_c), EC 3.6.1.27
   H2O + Bactoprenyl diphosphate -> Phosphate + 2 H+ + Undecaprenylphosphate  (cytosol)

3. UDPMurAc(oyl-L-Ala-D-gamma-Glu-L-Lys-D-Ala-D-Ala):undecaprenyl-phosphate phospho-N-acetylmuramoyl-pentapeptide-transferase (rxn03903_c), EC 2.7.8.13
   Undecaprenylphosphate + UDPMurAc(oyl-L-Ala-D-gamma-Glu-L-Lys-D-Ala-D-Ala) <-> UMP + MurAc(oyl-L-Ala-D-gamma-Glu-L-Lys-D-Ala-D-Ala)-diphospho- undecaprenol  (cytosol)
   Genes: 1587__SBML_DOT!SBML_DOT__peg_._2437

4. UDP-N-acetylmuramoyl-L-alanyl-gamma-D-glutamyl-meso-2,6-diaminopimeloyl-D-alanyl-D-alanine:undecaprenyl-phosphate phospho-N-acetylmuramoyl-pentapeptide-transferase (rxn03904_c), EC 2.7.8.13
   Undecaprenylphosphate + UDP-N-acetylmuramoyl-L-alanyl-D-glutamyl-6-carboxy-L-lysyl-D-alanyl- D-alanine <-> UMP + Undecaprenyl-diphospho-N-acetylmuramoyl-L-alanyl-D-glutamyl-meso-2-6-diaminopimeloyl-D-alanyl-D-alanine  (cytosol)
   Genes: 1587__SBML_DOT!SBML_DOT__peg_._2437

5. UDP-N-acetyl-D-glucosamine:undecaprenyl-diphospho-N-acetylmuramoyl-L-alanyl-gamma-D-glutamyl-meso-2,6-diaminopimeloyl-D-alanyl-D-alanine 4-beta-N-acetylglucosaminlytransferase (rxn03408_c), EC 2.4.1.227
   UDP-N-acetylglucosamine + Undecaprenyl-diphospho-N-acetylmuramoyl-L-alanyl-D-glutamyl-meso-2-6-diaminopimeloyl-D-alanyl-D-alanine <-> UDP + Undecaprenyl-diphospho-N-acetylmuramoyl--N-acetylglucosamine-L-ala-D-glu-meso-2-6-diaminopimeloyl-D-ala-D-ala  (cytosol)
   Genes: 1587__SBML_DOT!SBML_DOT__peg_._2439

6. UDP-N-acetyl-D-glucosamine:N-acetyl-alpha-D-muramyl(oyl-L-Ala-gamma-D-Glu-L-Lys-D-Ala-D-Ala)-diphosphoundecaprenol 4-beta-N-acetylglucosaminlytransferase (rxn03933_c), EC 2.4.1.227
   UDP-N-acetylglucosamine + MurAc(oyl-L-Ala-D-gamma-Glu-L-Lys-D-Ala-D-Ala)-diphospho- undecaprenol <-> UDP + Undecaprenyl-diphospho-N-acetylmuramoyl-(N-acetylglucosamine)-L-alanyl-gamma-D-glutamyl-L-lysyl-D-alanyl-D-alanine  (cytosol)
   Genes: 1587__SBML_DOT!SBML_DOT__peg_._2439

7. Undecaprenyl-diphospho-N-acetylmuramoyl-(N-acetylglucosamine)-L-alanyl-gamma-D-glutamyl-L-lysyl-D-alanyl-D-alanine:ammonia ligase (ADP-forming) (rxn03407_c), EC 6.3.5.-
   ATP + NH3 + Undecaprenyl-diphospho-N-acetylmuramoyl-(N-acetylglucosamine)-L-alanyl-gamma-D-glutamyl-L-lysyl-D-alanyl-D-alanine -> ADP + Phosphate + H+ + Undecaprenyl-diphospho-N-acetylmuramoyl-(N-acetylglucosamine)-L-alanyl-D-isoglutaminyl-L-lysyl-D-alanyl-D-alanine  (cytosol)
   Genes: 1587__SBML_DOT!SBML_DOT__peg_._1627

Genes: 1587__SBML_DOT!SBML_DOT__peg_._2439, 1587__SBML_DOT!SBML_DOT__peg_._2437, 1587__SBML_DOT!SBML_DOT__peg_._1598, 1587__SBML_DOT!SBML_DOT__peg_._1627